new_model_v3 (LewisLabUCSD/celegans_reconciliation): glycerophospholipid metabolism
Organism: an organism or community that the file does not name
36 reactions and 27 genes.

1. acylglycerol kinase (ACYLGLYCEROL_KINASE_RXN_n), EC 2.7.1.94
   ATP + 1-monoacylglycerol → H+ + ADP + 1-acyl-sn-glycerol-3-phosphate  (nucleus)
   Genes: F52C9.3
   Note: proteins: F52C9.3

2. acylglycerol kinase (ACYLGLYCEROL_KINASE_RXN_m), EC 2.7.1.94
   ATP + 1-monoacylglycerol → H+ + ADP + 1-acyl-sn-glycerol-3-phosphate  (mitochondrion)
   Genes: F52C9.3
   Note: proteins: F52C9.3

3. RXN_1623_m, EC 2.3.1.51
   R total Coenzyme A + 1-acyl-sn-glycerol-3-phosphate → CoA + 1,2-diacyl-sn-glycerol-3-phosphate  (mitochondrion)
   Genes: ZK40.1
   Note: proteins: ZK40.1

4. acylglycerol kinase (ACYLGLYCEROL_KINASE_RXN_c), EC 2.7.1.94
   ATP + 1-monoacylglycerol → ADP + H+ + 1-acyl-sn-glycerol-3-phosphate  (cytosol)
   Genes: F52C9.3
   Note: proteins: F52C9.3

5. RXN_1623_c, EC 2.3.1.51
   R total Coenzyme A + 1-acyl-sn-glycerol-3-phosphate → CoA + 1,2-diacyl-sn-glycerol-3-phosphate  (cytosol)
   Genes: (ZK40.1) or (T05H4.1) or (C54G7.2) or (F59F4.4) or (T06E8.1)
   Note: proteins: ZK40.1, T05H4.1, C54G7.2, F59F4.4, T06E8.1

6. Diacylglycerol kinase (DIACYLGLYKIN_RXN_c), EC 2.7.1.107
   ATP + 1,2-diacylglycerol ⇌ ADP + 1,2-diacyl-sn-glycerol-3-phosphate  (cytosol)
   Genes: (F46H6.2) or (C09E10.2) or (F54G8.2) or (K06A1.6)
   Note: proteins: MONOMER909-779, MONOMER909-948, F54G8.2, K06A1.6

7. Phosphatidate phosphatase (PHOSPHATIDATE_PHOSPHATASE_RXN_c), EC 3.1.3.4
   H2O + 1,2-diacyl-sn-glycerol-3-phosphate → Phosphate + 1,2-diacylglycerol  (cytosol)
   Genes: F53C3.13
   Note: proteins: MONOMER909-3856

8. diacylglycerol cholinephosphotransferase (RXN_5781_c), EC 2.7.8.2
   CDPcholine + 1,2-diacylglycerol → H+ + Phosphatidylcholine + CMP  (cytosol)

9. ethanolaminephosphotransferase (ETHANOLAMINEPHOSPHOTRANSFERASE_RXN_c), EC 2.7.8.1
   CDPethanolamine + 1,2-diacylglycerol → H+ + CMP + Phosphatidylethanolamine  (cytosol)
   Genes: F22E10.5
   Note: proteins: F22E10.5

10. Diacylglycerol O-acyltransferase (DIACYLGLYCEROL_O_ACYLTRANSFERASE_RXN_c), EC 2.3.1.20
   R total Coenzyme A + 1,2-diacylglycerol → CoA + triacylglycerol  (cytosol)
   Genes: (H19N07.4) or (K07B1.4)
   Evidence: PMID 18782225, 18094042
   Note: proteins: H19N07.4, MONOMER909-1398

11. phosphatidate cytidylyltransferase (CDPDIGLYSYN_RXN_c), EC 2.7.7.41
   CTP + 1,2-diacyl-sn-glycerol-3-phosphate → Diphosphate + CDP-diacylglycerol  (cytosol)
   Genes: C33H5.18
   Note: proteins: C33H5.18

12. phosphatidylcholine synthase (2_7_8_24_RXN_c), EC 2.7.8.24
   Choline + CDP-diacylglycerol → H+ + Phosphatidylcholine + CMP  (cytosol)

13. CDP-diacylglycerol--glycerol-3-phosphate 3-phosphatidyltransferase (PHOSPHAGLYPSYN_RXN_c), EC 2.7.8.5
   Glycerol 3-phosphate + CDP-diacylglycerol → H+ + CMP + phosphatidyl glycerol phosphate  (cytosol)
   Genes: Y48G1C.4
   Note: proteins: Y48G1C.4

14. Phosphatidylglycerophosphatase (PGPPHOSPHA_RXN_c), EC 3.1.3.27
   H2O + phosphatidyl glycerol phosphate → Phosphate + L-1-phosphatidyl-glycerol  (cytosol)

15. CDP-diacylglycerol:phosphatidylglycerol 3-phosphatidyltransferase (RXN_8141_c), EC 2.7.8.-
   CDP-diacylglycerol + L-1-phosphatidyl-glycerol → CMP + Cardiolipin  (cytosol)
   Genes: F23H11.9
   Note: proteins: F23H11.9

16. cdp-diacylglycerol transport to mitochndria (CDPDAGtm)
   CDP-diacylglycerol [cytosol] → CDP-diacylglycerol [mitochondrion]
   Note: Citations: none

17. CDP-diacylglycerol--glycerol-3-phosphate 3-phosphatidyltransferase (PHOSPHAGLYPSYN_RXN_m), EC 2.7.8.5
   Glycerol 3-phosphate + CDP-diacylglycerol → H+ + CMP + phosphatidyl glycerol phosphate  (mitochondrion)
   Genes: Y48G1C.4
   Note: proteins: Y48G1C.4

18. Phosphatidylglycerophosphatase (PGPPHOSPHA_RXN_m), EC 3.1.3.27
   H2O + phosphatidyl glycerol phosphate → Phosphate + L-1-phosphatidyl-glycerol  (mitochondrion)

19. CDP-diacylglycerol:phosphatidylglycerol 3-phosphatidyltransferase (RXN_8141_m), EC 2.7.8.-
   CDP-diacylglycerol + L-1-phosphatidyl-glycerol → CMP + Cardiolipin  (mitochondrion)
   Genes: F23H11.9
   Note: proteins: F23H11.9

20. RXN_5642_c, EC 2.1.1.103
   S-Adenosyl-L-methionine + N-methylethanolamine phosphate → H+ + S-Adenosyl-L-homocysteine + N-dimethylethanolamine phosphate  (cytosol)
   Genes: F54D11.1
   Note: proteins: F54D11.1

21. RXN_5643_c, EC 2.1.1.103
   S-Adenosyl-L-methionine + N-dimethylethanolamine phosphate → H+ + S-Adenosyl-L-homocysteine + Choline phosphate  (cytosol)
   Genes: F54D11.1
   Note: proteins: F54D11.1

22. phosphoethanolamine/phosphocholine phosphatase (CHLP_c), EC 3.1.3.75
   H2O + Choline phosphate → Phosphate + Choline  (cytosol)

23. RXN_5642_m, EC 2.1.1.103
   S-Adenosyl-L-methionine + N-methylethanolamine phosphate → H+ + S-Adenosyl-L-homocysteine + N-dimethylethanolamine phosphate  (mitochondrion)
   Genes: F54D11.1
   Note: proteins: F54D11.1

24. RXN_5643_m, EC 2.1.1.103
   S-Adenosyl-L-methionine + N-dimethylethanolamine phosphate → H+ + S-Adenosyl-L-homocysteine + Choline phosphate  (mitochondrion)
   Genes: F54D11.1
   Note: proteins: F54D11.1

25. Alkylglycerone-phosphate synthase (ALKYLGLYCERONE_PHOSPHATE_SYNTHASE_RXN_c), EC 2.5.1.26
   1-Acyl-glycerone 3-phosphate + long-chain alcohol ⇌ 1-Alkyl-sn-glycerol 3-phosphate + long chain carboxylate  (cytosol)
   Genes: Y50D7A.7
   Note: proteins: Y50D7A.7

26. Glycerone-phosphate O-acyltransferase (2_3_1_42_RXN_m), EC 2.3.1.42
   Dihydroxyacetone phosphate + R total Coenzyme A ⇌ CoA + 1-Acyl-glycerone 3-phosphate  (mitochondrion)
   Genes: Y46G5A.21
   Note: proteins: Y46G5A.21

27. glycerol-3-phosphate O-acyltransferase (RXN_1381_c), EC 2.3.1.15
   Glycerol 3-phosphate + R total Coenzyme A → CoA + 1-acyl-sn-glycerol-3-phosphate  (cytosol)
   Genes: (R07E3.5) or (F49H12.6) or (F08F3.2)
   Evidence: PMID 12529635, 15338614
   Note: proteins: MONOMER909-362, MONOMER909-911, MONOMER909-1588

28. choline O-acetyltransferase (CHAT_n), EC 2.3.1.6
   Choline + Acetyl-CoA ⇌ Acetylcholine + CoA  (nucleus)
   Genes: ZC416.8
   Note: proteins: ZC416.8

29. glycerol-3-phosphate O-acyltransferase (RXN_1381_m), EC 2.3.1.15
   Glycerol 3-phosphate + R total Coenzyme A → CoA + 1-acyl-sn-glycerol-3-phosphate  (mitochondrion)
   Genes: (R07E3.5) or (F49H12.6)
   Evidence: PMID 12529635, 15338614
   Note: proteins: MONOMER909-362, MONOMER909-911

30. Choline oxidase (CHOLINE_OXIDASE_RXN_m), EC 1.1.99.1
   O2 + Choline → Betaine aldehyde + Hydrogen peroxide  (mitochondrion)
   Genes: C34C6.4
   Note: proteins: C34C6.4

31. Betaine aldehyde oxidase (CHOLINE_OXIDASEII_RXN_m), EC 1.2.1.8
   H2O + 2 H+ + O2 + Betaine aldehyde + FAD → Glycine betaine + FADH2 + Hydrogen peroxide  (mitochondrion)
   Genes: F01F1.6
   Note: proteins: F01F1.6

32. RXN_5641_c, EC 4.1.1.-
   H+ + L-Serine → CO2 + Ethanolamine  (cytosol)

33. 2-acylglycerol O-acyltransferase (2_ACYLGLYCEROL_O_ACYLTRANSFERASE_RXN_m), EC 2.3.1.22
   R total Coenzyme A + 1-monoacylglycerol → CoA + 1,2-diacylglycerol  (mitochondrion)
   Genes: W01A11.2
   Note: proteins: W01A11.2

34. 2-acylglycerol O-acyltransferase (2_ACYLGLYCEROL_O_ACYLTRANSFERASE_RXN_n), EC 2.3.1.22
   1-monoacylglycerol + R total Coenzyme A → CoA + 1,2-diacylglycerol  (nucleus)
   Genes: W01A11.2
   Note: proteins: W01A11.2

35. Diacylglycerol kinase (DIACYLGLYKIN_RXN_n), EC 2.7.1.107
   ATP + 1,2-diacylglycerol ⇌ ADP + 1,2-diacyl-sn-glycerol-3-phosphate  (nucleus)
   Genes: (C09E10.2) or (F54G8.2) or (K06A1.6)
   Note: proteins: MONOMER909-948, F54G8.2, K06A1.6

36. 2-acylglycerol O-acyltransferase (2_ACYLGLYCEROL_O_ACYLTRANSFERASE_RXN_c), EC 2.3.1.22
   R total Coenzyme A + 1-monoacylglycerol → CoA + 1,2-diacylglycerol  (cytosol)
   Genes: (W01A11.2) or (K07B1.4)
   Note: proteins: W01A11.2, MONOMER909-1398

Genes: F52C9.3, F54D11.1, C09E10.2, F54G8.2, K06A1.6, Y50D7A.7, F22E10.5, F46H6.2, Y46G5A.21, R07E3.5, F49H12.6, F08F3.2, ZC416.8, H19N07.4, K07B1.4, ZK40.1, T05H4.1, C54G7.2, F59F4.4, T06E8.1, F53C3.13, C33H5.18, C34C6.4, Y48G1C.4, F01F1.6, W01A11.2, F23H11.9